AGORA2 Escherichia coli KTE38: Methane metabolism
Organism: Escherichia coli KTE38
5 reactions and 6 genes.

1. 6-phospho-3-hexuloisomerase, EC 5.3.1.27
   D-arabino-6-Phospho-hex-3-ulose ⇌ D-Fructose 6-phosphate  (cytosol)
   Genes: WG7_RS23765 or (WG7_RS23350 or WP_016235849.1)

2. alpha,beta-Dihydroxyethyl-TPP:formaldehyde glycolaldehydetransferase
   alpha,beta-Dihydroxyethyl-ThDP + formaldehyde ⇌ glycerone + H+ + Thiamine diphosphate  (cytosol)
   Genes: WP_000006811.1

3. D-Xylulose-5-phosphate:formaldehyde glycolaldehydetransferase
   formaldehyde + D-xylulose 5-phosphate(2-) ⇌ glycerone + Glyceraldehyde 3-phosphate  (cytosol)
   Genes: WP_000006811.1

4. formaldehyde dehydrogenase, EC 1.1.1, 1.1.1.284
   hydroxymethylglutathione + NAD+ ⇌ S-formylglutathionate(1-) + H+ + NADH  (cytosol)
   Genes: WP_000842087.1 or WG7_RS17025

5. S-(hydroxymethyl)glutathione:NADP+ oxidoreductase, EC 1.1.1.284
   S-(hydroxymethyl)glutathione(1-) + NADP+ ⇌ S-formylglutathionate(1-) + H+ + NADPH  (cytosol)
   Genes: WG7_RS17025 or WP_000842087.1